output_orthofinder_from_IAI1 (PaulineGHG/aucomana): chorismate biosynthesis from 3-dehydroquinate
Organism: an organism or community that the file does not name
5 reactions and 7 genes.

reaction | equation | compartment | EC | gene rule | PMID
3-DEHYDROQUINATE-DEHYDRATASE-RXN: 3-dehydroquinate dehydratase | 3-dehydroquinate ⇌ 3-dehydroshikimate + H2O | cytosol | - | EcHS_A1774 | -
SHIKIMATE-5-DEHYDROGENASE-RXN: dehydroshikimate reductase, NAD(P)-binding | H+ + 3-dehydroshikimate + NADPH → shikimate + NADP+ | cytosol | - | (EcHS_A3475) or (EcHS_A1773) | -
SHIKIMATE-KINASE-RXN: shikimate kinase I | shikimate + ATP → H+ + shikimate 3-phosphate + ADP | cytosol | - | (EcHS_A3586) or (EcHS_A0456) | -
2.5.1.19-RXN: 5-enolpyruvylshikimate-3-phosphate synthetase | shikimate 3-phosphate + phosphoenolpyruvate ⇌ 5-enolpyruvoyl-shikimate 3-phosphate + phosphate | cytosol | - | EcHS_A1014 | -
CHORISMATE-SYNTHASE-RXN: chorismate synthase | 5-enolpyruvoyl-shikimate 3-phosphate → chorismate + phosphate | cytosol | - | EcHS_A2481 | -

Genes: EcHS_A1014, EcHS_A1774, EcHS_A2481, EcHS_A3475, EcHS_A1773, EcHS_A3586, EcHS_A0456